# Lysine biosynthesis - Aquimarina sp. TRL1
KEGG pathway aqr00300
Organism: Aquimarina sp. TRL1 (Prokaryotes > Bacteria > Bacteroidota > Aquimarina)
The steps and any description are KEGG's general ones. This genome's genes are matched to them by orthology.
Only part of this genome's gene assignments is listed here.
Class: Metabolism > Amino acid metabolism

## Lysine biosynthesis, DAP aminotransferase pathway, aspartate => lysine (module M00527, complete in this genome)
(1) L-Aspartate => 4-Phospho-L-aspartate. ATP + L-Aspartate <=> ADP + 4-Phospho-L-aspartate (R00480, EC 2.7.2.4). Catalysed by bifunctional aspartokinase / homoserine dehydrogenase 1: thrA (HN014_10225), thrA (HN014_17120).
(2) 4-Phospho-L-aspartate => L-Aspartate 4-semialdehyde. Reaction R02291.
(3) L-Aspartate 4-semialdehyde => (2S,4S)-4-Hydroxy-2,3,4,5-tetrahydrodipicolinate. Reaction R10147.
(4) (2S,4S)-4-Hydroxy-2,3,4,5-tetrahydrodipicolinate => 2,3,4,5-Tetrahydrodipicolinate. 2,3,4,5-Tetrahydrodipicolinate + NAD+ + H2O <=> (2S,4S)-4-Hydroxy-2,3,4,5-tetrahydrodipicolinate + NADH + H+ (R04198, EC 1.17.1.8). Catalysed by 4-hydroxy-tetrahydrodipicolinate reductase: dapB (HN014_14100). Alternatively: 2,3,4,5-Tetrahydrodipicolinate + NADP+ + H2O <=> (2S,4S)-4-Hydroxy-2,3,4,5-tetrahydrodipicolinate + NADPH + H+ (R04199, EC 1.17.1.8). Catalysed by 4-hydroxy-tetrahydrodipicolinate reductase: dapB.
(5) 2,3,4,5-Tetrahydrodipicolinate <=> LL-2,6-Diaminoheptanedioate. Reaction R07613.
(6) LL-2,6-Diaminoheptanedioate <=> meso-2,6-Diaminoheptanedioate. Reaction R02735.
(7) meso-2,6-Diaminoheptanedioate => L-Lysine. meso-2,6-Diaminoheptanedioate <=> L-Lysine + CO2 (R00451, EC 4.1.1.20). Catalysed by diaminopimelate decarboxylase: lysA (HN014_12525), lysA (HN014_19350).

## Further reactions
* UDP-N-acetylmuramoyl-L-alanyl-gamma-D-glutamyl-meso-2,6-diaminopimelate => UDP-N-acetylmuramoyl-L-alanyl-D-glutamyl-6-carboxy-L-lysyl-D-alanyl-D-alanine. ATP + UDP-N-acetylmuramoyl-L-alanyl-gamma-D-glutamyl-meso-2,6-diaminopimelate + D-Alanyl-D-alanine <=> ADP + Orthophosphate + UDP-N-acetylmuramoyl-L-alanyl-D-glutamyl-6-carboxy-L-lysyl-D-alanyl-D-alanine (R04617, EC 6.3.2.10). Catalysed by UDP-N-acetylmuramoyl-tripeptide--D-alanyl-D-alanine ligase: murF (HN014_02390).
* L-Homoserine <=> L-Aspartate 4-semialdehyde. L-Homoserine + NAD+ <=> L-Aspartate 4-semialdehyde + NADH + H+ (R01773, EC 1.1.1.3). Catalysed by bifunctional aspartokinase / homoserine dehydrogenase 1: thrA.
* L-Homoserine <=> L-Aspartate 4-semialdehyde. L-Homoserine + NADP+ <=> L-Aspartate 4-semialdehyde + NADPH + H+ (R01775, EC 1.1.1.3). Catalysed by bifunctional aspartokinase / homoserine dehydrogenase 1: thrA.

## Modules complete in this genome
* Lysine biosynthesis, DAP aminotransferase pathway, aspartate => lysine (M00527)
